Cardiolipin Biosynthesis CL(i-14:0/a-13:0/i-17:0/i-21:0) (SMP0061042, PW061992)

Organism: Homo sapiens
Category: Disease

Reactions and transport
1. NADH + Dihydroxyacetone phosphate + Hydrogen Ion => NAD + Glycerol 3-phosphate; catalyst: Glycerol-3-phosphate dehydrogenase [NAD(+)], cytoplasmic (GPD1)
2. Isotetradecanoyl-CoA + Glycerol 3-phosphate => Coenzyme A + LPA(i-14:0/0:0); catalyst: Glycerol-3-phosphate acyltransferase 1, mitochondrial (GPAM)
3. LPA(i-14:0/0:0) + Anteisotridecanoyl-CoA => Coenzyme A + PA(i-14:0/a-13:0); catalyst: 1-acyl-sn-glycerol-3-phosphate acyltransferase epsilon (AGPAT5)
4. Cytidine triphosphate + PA(i-14:0/a-13:0) => CDP-DG(i-14:0/a-13:0) + Pyrophosphate; catalyst: Phosphatidate cytidylyltransferase 2 (CDS2); EC 2.7.7.41
5. CDP-DG(i-14:0/a-13:0) + Glycerol 3-phosphate => Cytidine monophosphate + PGP(i-14:0/a-13:0); catalyst: CDP-diacylglycerol--glycerol-3-phosphate 3-phosphatidyltransferase, mitochondrial (PGS1); EC 2.7.8.5
6. Water + PGP(i-14:0/a-13:0) => PG(i-14:0/a-13:0) + Phosphate; catalyst: Phosphatidylglycerophosphatase and protein-tyrosine phosphatase 1 (PTPMT1)
7. PG(i-14:0/a-13:0) + CDP-DG(i-17:0/i-21:0) => Cytidine monophosphate + CL(i-14:0/a-13:0/i-17:0/i-21:0); catalyst: Cardiolipin synthase (CRLS1)

Linked pathways
Glycolysis via Dihydroxyacetone phosphate

Proteins
Phosphatidate cytidylyltransferase 2 (CDS2, O95674); Cardiolipin synthase (CRLS1, Q9UJA2); CDP-diacylglycerol--glycerol-3-phosphate 3-phosphatidyltransferase, mitochondrial (PGS1, Q32NB8); Glycerol-3-phosphate acyltransferase 1, mitochondrial (GPAM, Q9HCL2); Glycerol-3-phosphate dehydrogenase [NAD(+)], cytoplasmic (GPD1, P21695); Phosphatidylglycerophosphatase and protein-tyrosine phosphatase 1 (PTPMT1, Q8WUK0); 1-acyl-sn-glycerol-3-phosphate acyltransferase epsilon (AGPAT5, Q9NUQ2)

Metabolites
Anteisotridecanoyl-CoA; CDP-DG(i-14:0/a-13:0); CDP-DG(i-17:0/i-21:0); CL(i-14:0/a-13:0/i-17:0/i-21:0); Coenzyme A; Cytidine monophosphate; Cytidine triphosphate; Dihydroxyacetone phosphate; Glycerol 3-phosphate; Hydrogen Ion; Isotetradecanoyl-CoA; LPA(i-14:0/0:0); NAD; NADH; PA(i-14:0/a-13:0); PG(i-14:0/a-13:0); PGP(i-14:0/a-13:0); Phosphate; Pyrophosphate; Water

Summary
Cardiolipin (CL) is an important component of the inner mitochondrial membrane where it constitutes about 20% of the total lipid composition. It is essential for the optimal function of numerous enzymes that are involved in mitochondrial energy metabolism. (Wikipedia) Cardiolipin biosynthesis occurs mainly in the mitochondria, but there also exists an alternative synthesis route for CDP-diacylglycerol that takes place in the endoplasmic reticulum. This second route may supplement this pathway. All membrane-localized enzymes are coloured dark green in the image. First, dihydroxyacetone phosphate (or glycerone phosphate) from glycolysis is used by the cytosolic enzyme glycerol-3-phosphate dehydrogenase [NAD(+)] to synthesize sn-glycerol 3-phosphate. Second, the mitochondrial outer membrane enzyme glycerol-3-phosphate acyltransferase esterifies an acyl-group to the sn-1 position of sn-glycerol 3-phosphate to form 1-acyl-sn-glycerol 3-phosphate (lysophosphatidic acid or LPA). Third, the enzyme 1-acyl-sn-glycerol-3-phosphate acyltransferase converts LPA into phosphatidic acid (PA or 1,2-diacyl-sn-glycerol 3-phosphate) by esterifying an acyl-group to the sn-2 position of the glycerol backbone. PA is then transferred to the inner mitochondrial membrane to continue cardiolipin synthesis. Fourth, magnesium-dependent phosphatidate cytidylyltransferase catalyzes the conversion of PA into CDP-diacylglycerol. Fifth, CDP-diacylglycerol--glycerol-3-phosphate 3-phosphatidyltransferase synthesizes phosphatidylglycerophosphate (PGP). Sixth, phosphatidylglycerophosphatase and protein-tyrosine phosphatase dephosphorylates PGP to form phosphatidylglycerol (PG). Last, cardiolipin synthase catalyzes the synthesis of cardiolipin by transferring a phosphatidyl group from a second CDP-diacylglycerol to PG. It requires a divalent metal cation cofactor. Newly synthesized cardiolipins undergo remodeling, a process carried out by the enzyme tafazzin. A mutated tafazzin gene disrupts this post-synthetic remodeling and causes Barth syndrome (BTHS), an X-linked human disease (PMID: 16973164). BTHS patients seem to lack acyl specificity and consequently, many potential cardiolipin species can exist (PMID: 16226238).

References
PMID 16678169, PMID 21173190, PMID 22409430, PMID 18238778, PMID 16460752, PMID 24549054, PMID 7772607, PMID 14702039, PMID 17974005